iDC1458 (SBGlab/introduccion_a_FLYCOP): Threonine and Lysine Metabolism
Organism: an organism or community that the file does not name
18 reactions and 19 genes.

- ATP + L_Aspartate <=> ADP + 4 Phospho L aspartate in the cytosol. aspartate kinase (EC 2.7.2.4), encoded by ECW_m0002 or ECW_m4297 or ECW_m4386.
- NADP+ + Phosphate + L Aspartate 4 semialdehyde <=> H+ + Nicotinamide adenine dinucleotide phosphate reduced + 4 Phospho L aspartate in the cytosol. aspartate semialdehyde dehydrogenase (EC 1.2.1.11), encoded by ECW_m3693.
- NADP+ + L Allo threonine <=> H+ + Nicotinamide adenine dinucleotide phosphate reduced + L 2 Amino 3 oxobutanoate in the cytosol. L allo threonine dehydrogenase (EC 1.1.1.381), encoded by ECW_m1675.
- H+ + L 2 Amino 3 oxobutanoate => CO2 + Aminoacetone in the cytosol. L 2 amino 3 oxobutanoate decarboxylation spontaneous (EC 1.1.1.381), spontaneous (no gene).
- NADP+ + L_Homoserine <=> H+ + Nicotinamide adenine dinucleotide phosphate reduced + L Aspartate 4 semialdehyde in the cytosol. homoserine dehydrogenase NADPH (EC 1.1.1.3), encoded by ECW_m4297 or ECW_m0002.
- Pyruvate + L Aspartate 4 semialdehyde => H+ + 2 H2O + 2 3 Dihydrodipicolinate in the cytosol. dihydrodipicolinate synthase, encoded by ECW_m2701.
- H+ + Nicotinamide adenine dinucleotide phosphate reduced + 2 3 Dihydrodipicolinate => NADP+ + 2 3 4 5 Tetrahydrodipicolinate in the cytosol. dihydrodipicolinate reductase NADPH (EC 1.3.1.26), encoded by ECW_m0030.
- H2O + Succinyl_CoA + 2 3 4 5 Tetrahydrodipicolinate => Coenzyme_A + N Succinyl 2 L amino 6 oxoheptanedioate in the cytosol. tetrahydrodipicolinate succinylase (EC 2.3.1.117), encoded by ECW_m0161.
- 2_Oxoglutarate + N Succinyl LL 2 6 diaminoheptanedioate <=> L_Glutamate + N Succinyl 2 L amino 6 oxoheptanedioate in the cytosol. succinyldiaminopimelate transaminase (EC 2.6.1.17), encoded by ECW_m3615.
- ATP + L_Homoserine => H+ + ADP + O Phospho L homoserine in the cytosol. homoserine kinase (EC 2.7.1.39), encoded by ECW_m0003.
- H2O + O Phospho L homoserine => Phosphate + L_Threonine in the cytosol. threonine synthase (EC 4.2.3.1), encoded by ECW_m0004.
- L_Threonine => Glycine + Acetaldehyde in the cytosol. Threonine aldolase, encoded by ECW_m2777 or ECW_m0979.
- H2O + L Threonine O 3 phosphate => Phosphate + L_Threonine in the periplasm. phospho L threonine phosphatase periplasmic (EC 3.1.3), encoded by ECW_m4420.
- H2O + N Succinyl LL 2 6 diaminoheptanedioate => Succinate + LL 2 6 Diaminoheptanedioate in the cytosol. succinyl diaminopimelate desuccinylase (EC 3.5.1.18), encoded by ECW_m2691.
- LL 2 6 Diaminoheptanedioate <=> meso 2 6 Diaminoheptanedioate in the cytosol. diaminopimelate epimerase (EC 5.1.1.7), encoded by ECW_m4110.
- H+ + meso 2 6 Diaminoheptanedioate => CO2 + L_Lysine in the cytosol. diaminopimelate decarboxylase (EC 4.1.1.20), encoded by ECW_m3083.
- H+ + L_Lysine => CO2 + 1 5 Diaminopentane in the cytosol. lysine decarboxylase (EC 4.1.1.18), encoded by ECW_m0182 or ECW_m4492.
- L Allo threonine => Glycine + Acetaldehyde in the cytosol. L allo Threonine Aldolase, encoded by ECW_m2777 or ECW_m0979.

Genes: ECW_m3693, ECW_m0002, ECW_m4297, ECW_m4386, ECW_m1675, ECW_m3083, ECW_m4110, ECW_m0030, ECW_m2701, ECW_m0003, ECW_m0182, ECW_m4492, ECW_m4420, ECW_m2691, ECW_m3615, ECW_m0161, ECW_m2777, ECW_m0979, ECW_m0004